A KEGG organism pathway
Organism: Kaistella antarctica (Prokaryotes > Bacteria > Bacteroidota > Kaistella)
The steps and any description are KEGG's general ones. This genome's genes are matched to them by orthology.
Only part of this genome's gene assignments is listed here. (part 4 of 5)

Further reactions:
- Pyridoxine phosphate <=> Pyridoxal phosphate. Pyridoxine phosphate + Oxygen <=> Hydrogen peroxide + Pyridoxal phosphate (R00278, EC 1.4.3.5). Catalysed by pyridoxamine 5'-phosphate oxidase: pdxH (NCTC13489_01154).
- IMP <=> Inosine. IMP + H2O <=> Inosine + Orthophosphate (R01126, EC 3.1.3.5). Catalysed by 5'-nucleotidase: yfkN_1, yfkN_2; 5'/3'-nucleotidase: surE.
- AMP <=> Adenosine. AMP + H2O <=> Adenosine + Orthophosphate (R00183, EC 3.1.3.5). Catalysed by 5'-nucleotidase: yfkN_1, yfkN_2; 5'/3'-nucleotidase: surE.
- Inosine <=> Hypoxanthine. Inosine + Orthophosphate <=> Hypoxanthine + alpha-D-Ribose 1-phosphate (R01863, EC 2.4.2.1). Catalysed by purine-nucleoside phosphorylase: punA; purine-nucleoside phosphorylase: deoD.
- Thiamin monophosphate <=> Thiamine. Thiamin monophosphate + H2O <=> Thiamine + Orthophosphate (R02135, EC 3.1.3.100). Catalysed by ribosome biogenesis GTPase / thiamine phosphate phosphatase: rsgA (NCTC13489_00794).
- Thiamine <=> Thiamin diphosphate. ATP + Thiamine <=> AMP + Thiamin diphosphate (R00619, EC 2.7.6.2). Catalysed by thiamine pyrophosphokinase: thiN (NCTC13489_01735).
- 2-trans,6-trans-Farnesal <=> Farnesoic acid. 2-trans,6-trans-Farnesal + NAD+ + H2O <=> Farnesoic acid + NADH + H+ (R08146, EC 1.2.1.3). Catalysed by aldehyde dehydrogenase (NAD+): calB (NCTC13489_00251), aldA (NCTC13489_02865).
- L-Glutamine <=> Carbamoyl phosphate. 2 ATP + L-Glutamine + HCO3- + H2O <=> 2 ADP + Orthophosphate + L-Glutamate + Carbamoyl phosphate (R00575, EC 6.3.5.5). Catalysed by carbamoyl-phosphate synthase large subunit: carB (NCTC13489_00412); carbamoyl-phosphate synthase small subunit: carA (NCTC13489_00411).
- Carbamoyl phosphate <=> N-Carbamoyl-L-aspartate. Carbamoyl phosphate + L-Aspartate <=> Orthophosphate + N-Carbamoyl-L-aspartate (R01397, EC 2.1.3.2). Catalysed by aspartate carbamoyltransferase catalytic subunit: pyrB (NCTC13489_00410).
- N-Carbamoyl-L-aspartate <=> (S)-Dihydroorotate. (S)-Dihydroorotate + H2O <=> N-Carbamoyl-L-aspartate (R01993, EC 3.5.2.3). Catalysed by dihydroorotase: pyrC (NCTC13489_02450).
- (S)-Dihydroorotate <=> Orotate. (S)-Dihydroorotate + Quinone <=> Orotate + Hydroquinone (R01868, EC 1.3.5.2). Catalysed by dihydroorotate dehydrogenase: pyrD (NCTC13489_02056).
- Orotate + 5-Phospho-alpha-D-ribose 1-diphosphate <=> Orotidine 5'-phosphate. Orotidine 5'-phosphate + Diphosphate <=> Orotate + 5-Phospho-alpha-D-ribose 1-diphosphate (R01870, EC 2.4.2.10). Catalysed by uridine monophosphate synthetase: pyrE (NCTC13489_01131).
- Orotidine 5'-phosphate <=> UMP. Orotidine 5'-phosphate <=> UMP + CO2 (R00965, EC 4.1.1.23). Catalysed by uridine monophosphate synthetase: pyrE.
- 5-Hydroxyisourate <=> 5-Hydroxy-2-oxo-4-ureido-2,5-dihydro-1H-imidazole-5-carboxylate. 5-Hydroxyisourate + H2O <=> 5-Hydroxy-2-oxo-4-ureido-2,5-dihydro-1H-imidazole-5-carboxylate (R06601, EC 3.5.2.17). Catalysed by 5-hydroxyisourate hydrolase: hiuH (NCTC13489_01190).
- L-Cystathionine <=> L-Cysteine. L-Cystathionine + H2O <=> L-Cysteine + Ammonia + 2-Oxobutanoate (R01001, EC 4.4.1.1). Catalysed by cystathionine gamma-lyase: metC (NCTC13489_02881).
- 7,8-Dihydroneopterin 3'-triphosphate <=> 6-Pyruvoyltetrahydropterin. 7,8-Dihydroneopterin 3'-triphosphate <=> 6-Pyruvoyltetrahydropterin + Triphosphate (R04286, EC 4.2.3.12). Catalysed by 6-pyruvoyltetrahydropterin/6-carboxytetrahydropterin synthase: NCTC13489_01192.
- Ammonia <=> L-Glutamine. ATP + L-Glutamate + Ammonia <=> ADP + Orthophosphate + L-Glutamine (R00253, EC 6.3.1.2). Catalysed by glutamine synthetase: glnA (NCTC13489_02124).
- (2R)-3-Sulfolactate <=> 3-Sulfopyruvate. (2R)-3-Sulfolactate + NAD+ <=> 3-Sulfopyruvate + NADH + H+ (R07136, EC 1.1.1.37). Catalysed by malate dehydrogenase: mdh.
- 3-(4-Hydroxyphenyl)pyruvate <=> Homogentisate. 3-(4-Hydroxyphenyl)pyruvate + Oxygen <=> Homogentisate + CO2 (R02521, EC 1.13.11.27). Catalysed by 4-hydroxyphenylpyruvate dioxygenase: hpd (NCTC13489_01434).
- Homogentisate <=> 4-Maleylacetoacetate. Homogentisate + Oxygen <=> 4-Maleylacetoacetate (R02519, EC 1.13.11.5). Catalysed by homogentisate 1,2-dioxygenase: NCTC13489_01429.
- 3-Dehydrosphinganine <=> Sphinganine. Sphinganine + NADP+ <=> 3-Dehydrosphinganine + NADPH + H+ (R02978, EC 1.1.1.102). Catalysed by 3-dehydrosphinganine reductase: cpnA (NCTC13489_01705).
- L-Serine <=> Pyruvate. L-Serine <=> Pyruvate + Ammonia (R00220, EC 4.3.1.17). Catalysed by L-serine dehydratase: tdcG (NCTC13489_00881).
- 3-Aminopropanal <=> beta-Alanine. 3-Aminopropanal + NAD+ + H2O <=> beta-Alanine + NADH + H+ (R00904, EC 1.2.1.3). Catalysed by aldehyde dehydrogenase (NAD+): calB, aldA.
- L-Glutamate + L-Cysteine <=> gamma-L-Glutamyl-L-cysteine. ATP + L-Glutamate + L-Cysteine <=> ADP + Orthophosphate + gamma-L-Glutamyl-L-cysteine (R00894, EC 6.3.2.2). Catalysed by glutamate---cysteine ligase / carboxylate-amine ligase: ybdK (NCTC13489_00735).
- L-Histidine <=> Hercynine. L-Histidine + 3 S-Adenosyl-L-methionine + H+ <=> Hercynine + 3 S-Adenosyl-L-homocysteine (R01169, EC 2.1.1.44). Catalysed by L-histidine Nalpha-methyltransferase: egtD (NCTC13489_02180).
- UDP-2-acetamido-2-deoxy-alpha-D-ribo-hex-3-uluronate <=> UDP-2-acetamido-3-amino-2,3-dideoxy-alpha-D-glucuronate. UDP-2-acetamido-2-deoxy-alpha-D-ribo-hex-3-uluronate + L-Glutamate <=> UDP-2-acetamido-3-amino-2,3-dideoxy-alpha-D-glucuronate + 2-Oxoglutarate (R10141, EC 2.6.1.98). Catalysed by UDP-2-acetamido-2-deoxy-ribo-hexuluronate aminotransferase: arnB_1 (NCTC13489_00127).
- Decaprenol phosphate + UDP-N-acetyl-D-glucosamine <=> GlcNAc-pyrophosphoryldecaprenol. UDP-N-acetyl-D-glucosamine + Decaprenol phosphate <=> UMP + GlcNAc-pyrophosphoryldecaprenol (R12075, EC 2.7.8.35). Catalysed by UDP-GlcNAc:undecaprenyl-phosphate/decaprenyl-phosphate GlcNAc-1-phosphate transferase: wecA_2 (NCTC13489_02416).
- N4-Acetylaminobutanal <=> 4-Acetamidobutanoate. N4-Acetylaminobutanal + NAD+ + H2O <=> 4-Acetamidobutanoate + NADH + H+ (R05050, EC 1.2.1.3). Catalysed by aldehyde dehydrogenase (NAD+): calB, aldA.
- (S)-Malate <=> Pyruvate + CO2. (S)-Malate + NADP+ <=> Pyruvate + CO2 + NADPH + H+ (R00216, EC 1.1.1.40). Catalysed by malate dehydrogenase (oxaloacetate-decarboxylating)(NADP+): maeB (NCTC13489_01695).
- 2,5-Dioxopentanoate <=> 2-Oxoglutarate. 2,5-Dioxopentanoate + NADP+ + H2O <=> 2-Oxoglutarate + NADPH + H+ (R00264, EC 1.2.1.3). Catalysed by aldehyde dehydrogenase (NAD+): calB, aldA.
- L-Ornithine <=> L-Glutamate 5-semialdehyde. L-Ornithine + 2-Oxoglutarate <=> L-Glutamate 5-semialdehyde + L-Glutamate (R00667, EC 2.6.1.13). Catalysed by ornithine--oxo-acid transaminase: rocD (NCTC13489_02679).
- delta-Carotene <=> alpha-Carotene (R06962, EC 5.5.1.19). Catalysed by lycopene beta-cyclase: NCTC13489_01010.
- Succinate semialdehyde <=> Succinate. Succinate semialdehyde + NAD+ + H2O <=> Succinate + NADH + H+ (R00713, EC 1.2.1.16). Catalysed by succinate-semialdehyde dehydrogenase / glutarate-semialdehyde dehydrogenase: sad.
- Succinate semialdehyde <=> Succinate. Succinate semialdehyde + NADP+ + H2O <=> Succinate + NADPH + H+ (R00714, EC 1.2.1.16, 1.2.1.79). Catalysed by succinate-semialdehyde dehydrogenase / glutarate-semialdehyde dehydrogenase: sad.
- alpha-D-Glucose 6-phosphate <=> D-Glucose 1-phosphate. D-Glucose 1-phosphate <=> alpha-D-Glucose 6-phosphate (R00959, EC 5.4.2.2). Catalysed by phosphoglucomutase: pgcA (NCTC13489_00840).
- L-Arogenate <=> L-Phenylalanine. L-Arogenate <=> L-Phenylalanine + H2O + CO2 (R00691, EC 4.2.1.51). Catalysed by prephenate dehydratase: pheA.
- Starch <=> D-Glucose 1-phosphate. Starch + Orthophosphate <=> Amylose + D-Glucose 1-phosphate (R02111, EC 2.4.1.1). Catalysed by 4-alpha-glucanotransferase: malQ (NCTC13489_01689).
- D-Glucose 1-phosphate <=> D-Glucose 6-phosphate (R08639, EC 5.4.2.2). Catalysed by phosphoglucomutase: pgcA.
- Ubiquinone + NADH + H+ => Ubiquinol + NAD+. Ubiquinone + NADH + H+ + 4 H+ <=> Ubiquinol + NAD+ + 4 H+ (R11945, EC 7.1.1.2). Catalysed by NADH-quinone oxidoreductase subunit A: ndhC (NCTC13489_01091); NADH-quinone oxidoreductase subunit B: nqo6 (NCTC13489_01092); NADH-quinone oxidoreductase subunit C: nqo5 (NCTC13489_01093); NADH-quinone oxidoreductase subunit D: nqo4 (NCTC13489_01094); NADH-quinone oxidoreductase subunit E: nqo2 (NCTC13489_01095); NADH-quinone oxidoreductase subunit F: nqo1 (NCTC13489_01096); NADH-quinone oxidoreductase subunit G: nqo3 (NCTC13489_01098); NADH-quinone oxidoreductase subunit H: nuoH (NCTC13489_01099); NADH-quinone oxidoreductase subunit I: nqo9 (NCTC13489_01100); NADH-quinone oxidoreductase subunit J: nuoJ (NCTC13489_01101); NADH-quinone oxidoreductase subunit K: nuoK (NCTC13489_01102); NADH-quinone oxidoreductase subunit L: nuoL (NCTC13489_01103); NADH-quinone oxidoreductase subunit M: nuoM (NCTC13489_01104).
- D-Ribose 5-phosphate <=> 5-Phospho-alpha-D-ribose 1-diphosphate. ATP + D-Ribose 5-phosphate <=> AMP + 5-Phospho-alpha-D-ribose 1-diphosphate (R01049, EC 2.7.6.1). Catalysed by ribose-phosphate pyrophosphokinase: prs (NCTC13489_02131).
- 2-Oxoadipate <=> Glutaryl-CoA. 2-Oxoadipate + CoA + NAD+ <=> Glutaryl-CoA + CO2 + NADH + H+ (R01933, EC 1.2.1.-). Catalysed by dihydrolipoyl dehydrogenase: pdhD, NCTC13489_00616; 2-oxoglutarate dehydrogenase E2 component (dihydrolipoamide succinyltransferase): sucB, pdhC_2.
- Malonyl-[acyl-carrier protein] + Hexadecanoyl-[acp] <=> 3-Oxostearoyl-[acp]. Hexadecanoyl-[acp] + Malonyl-[acyl-carrier protein] <=> 3-Oxostearoyl-[acp] + Acyl-carrier protein + CO2 (R07762, EC 2.3.1.179, 2.3.1.41). Catalysed by 3-oxoacyl-[acyl-carrier-protein] synthase I: fabB; 3-oxoacyl-[acyl-carrier-protein] synthase II: fabF.
- 3-Oxostearoyl-[acp] <=> (3R)-3-Hydroxyoctadecanoyl-[acyl-carrier protein]. 3-Oxostearoyl-[acp] + NADPH + H+ <=> (3R)-3-Hydroxyoctadecanoyl-[acyl-carrier protein] + NADP+ (R07763, EC 1.1.1.100). Catalysed by 3-oxoacyl-[acyl-carrier protein] reductase: fabG1, fabG_2, fabG_3.
- (3R)-3-Hydroxyoctadecanoyl-[acyl-carrier protein] <=> (2E)-Octadecenoyl-[acp]. (3R)-3-Hydroxyoctadecanoyl-[acyl-carrier protein] <=> (2E)-Octadecenoyl-[acp] + H2O (R07764, EC 2.3.1.-, 4.2.1.-). Catalysed by 3-hydroxyacyl-[acyl-carrier-protein] dehydratase: fabZ.
- (2E)-Octadecenoyl-[acp] <=> Octadecanoyl-[acyl-carrier protein]. (2E)-Octadecenoyl-[acp] + NADH + H+ <=> Octadecanoyl-[acyl-carrier protein] + NAD+ (R07765, EC 1.3.1.9). Catalysed by enoyl-[acyl-carrier protein] reductase I: fabI.
- Octanoic acid <=> [Lipoyl-carrier protein E2]-N6-octanoyl-L-lysine. ATP + Octanoic acid + Lipoyl-carrier protein E2 <=> [Lipoyl-carrier protein E2]-N6-octanoyl-L-lysine + AMP + Diphosphate (R12429, EC 6.3.1.20). Catalysed by lipoate---protein ligase: lplJ (NCTC13489_01558).
- Hexadecanoyl-[acp] <=> Hexadecenoyl-[acyl-carrier protein]. Hexadecanoyl-[acp] + 2 Reduced ferredoxin + Oxygen + 2 H+ <=> Hexadecenoyl-[acyl-carrier protein] + 2 Oxidized ferredoxin + 2 H2O (R08161, EC 1.14.19.2). Catalysed by acyl-[acyl-carrier protein] desaturase: desA1 (NCTC13489_00762).
- Acetoacetyl-CoA <=> Acetoacetate. Succinyl-CoA + Acetoacetate <=> Succinate + Acetoacetyl-CoA (R00410, EC 2.8.3.5). Catalysed by 3-oxoacid CoA-transferase subunit A: scoA (NCTC13489_00344); 3-oxoacid CoA-transferase subunit B: scoB (NCTC13489_00349).
- Acetoacetyl-CoA <=> (S)-3-Hydroxybutanoyl-CoA. (S)-3-Hydroxybutanoyl-CoA + NADP+ <=> Acetoacetyl-CoA + NADPH + H+ (R01976, EC 1.1.1.157). Catalysed by 3-hydroxybutyryl-CoA dehydrogenase: fadB2, paaH.
- Propanoyl-CoA <=> 2-Methylacetoacetyl-CoA. Propanoyl-CoA + Acetyl-CoA <=> CoA + 2-Methylacetoacetyl-CoA (R00927, EC 2.3.1.16). Catalysed by acetyl-CoA acyltransferase: thlA_1.
- Fumarate <=> L-Aspartate. L-Aspartate <=> Fumarate + Ammonia (R00490, EC 4.3.1.1). Catalysed by aspartate ammonia-lyase: aspA_1 (NCTC13489_00112), aspA_2 (NCTC13489_00271).
- L-Glutamate <=> L-Glutamine. L-Glutamine + H2O <=> L-Glutamate + Ammonia (R00256, EC 6.3.5.5). Catalysed by carbamoyl-phosphate synthase large subunit: carB; carbamoyl-phosphate synthase small subunit: carA.
- 2-Oxoglutaramate <=> 2-Oxoglutarate. 2-Oxoglutaramate + H2O <=> 2-Oxoglutarate + Ammonia (R00269, EC 3.5.1.3). Catalysed by omega-amidase: ramA_2 (NCTC13489_02325).
- L-Glutamate <=> D-Glutamate (R00260, EC 5.1.1.3). Catalysed by glutamate racemase: racE (NCTC13489_01600).
- L-Glutamate <=> (S)-1-Pyrroline-5-carboxylate. (S)-1-Pyrroline-5-carboxylate + NAD+ + 2 H2O <=> L-Glutamate + NADH + H+ (R00707, EC 1.2.1.88). Catalysed by 1-pyrroline-5-carboxylate dehydrogenase: rocA1.
- (4R)-4-Hydroxy-2-oxoglutarate <=> L-erythro-4-Hydroxyglutamate. L-erythro-4-Hydroxyglutamate + 2-Oxoglutarate <=> (4R)-4-Hydroxy-2-oxoglutarate + L-Glutamate (R05052, EC 2.6.1.1). Catalysed by aspartate aminotransferase: aspC_1.
- L-erythro-4-Hydroxyglutamate <=> L-1-Pyrroline-3-hydroxy-5-carboxylate. L-1-Pyrroline-3-hydroxy-5-carboxylate + NAD+ + 2 H2O <=> L-erythro-4-Hydroxyglutamate + NADH + H+ (R04444, EC 1.2.1.88). Catalysed by 1-pyrroline-5-carboxylate dehydrogenase: rocA1.
- L-erythro-4-Hydroxyglutamate <=> L-1-Pyrroline-3-hydroxy-5-carboxylate. L-1-Pyrroline-3-hydroxy-5-carboxylate + NADP+ + 2 H2O <=> L-erythro-4-Hydroxyglutamate + NADPH + H+ (R04445, EC 1.2.1.88). Catalysed by 1-pyrroline-5-carboxylate dehydrogenase: rocA1.
- L-erythro-4-Hydroxyglutamate <=> L-4-Hydroxyglutamate semialdehyde. L-erythro-4-Hydroxyglutamate + NADH + H+ <=> L-4-Hydroxyglutamate semialdehyde + NAD+ + H2O (R05051, EC 1.2.1.88). Catalysed by 1-pyrroline-5-carboxylate dehydrogenase: rocA1.
- Glycine <=> L-2-Amino-3-oxobutanoic acid. Acetyl-CoA + Glycine <=> CoA + L-2-Amino-3-oxobutanoic acid (R00371, EC 2.3.1.29). Catalysed by glycine C-acetyltransferase: kbl_1 (NCTC13489_00265), kbl_2 (NCTC13489_00716).
- Glycine <=> L-Threonine. L-Threonine <=> Glycine + Acetaldehyde (R00751, EC 4.1.2.48). Catalysed by threonine aldolase: ltaE (NCTC13489_01964).
- L-Aspartate <=> D-Aspartate (R00491, EC 5.1.1.13). Catalysed by aspartate racemase: NCTC13489_02181.
- Acetate <=> Acetyl adenylate. ATP + Acetate <=> Diphosphate + Acetyl adenylate (R00316, EC 6.2.1.1). Catalysed by acetyl-CoA synthetase: acsA_1.
- Acetyl adenylate <=> Acetyl-CoA. Acetyl adenylate + CoA <=> AMP + Acetyl-CoA (R00236, EC 6.2.1.1). Catalysed by acetyl-CoA synthetase: acsA_1.
- Acetaldehyde <=> Acetate. Acetaldehyde + NAD+ + H2O <=> Acetate + NADH + H+ (R00710, EC 1.2.1.3). Catalysed by aldehyde dehydrogenase (NAD+): calB, aldA.
- alpha-D-Ribose 1,2-cyclic phosphate 5-phosphate <=> D-Ribose 1,5-bisphosphate. alpha-D-Ribose 1,2-cyclic phosphate 5-phosphate + H2O <=> D-Ribose 1,5-bisphosphate (R10205, EC 3.1.4.55). Catalysed by phosphoribosyl 1,2-cyclic phosphate phosphodiesterase: phnP (NCTC13489_00891).
- Pyruvate <=> Acetyl-CoA. Pyruvate + CoA + NAD+ <=> Acetyl-CoA + CO2 + NADH + H+ (R00209, EC 1.2.1.104). Catalysed by pyruvate dehydrogenase E1 component subunit alpha: acoA (NCTC13489_00811); pyruvate dehydrogenase E1 component subunit beta: bfmBAB_2 (NCTC13489_01166); dihydrolipoyl dehydrogenase: pdhD, NCTC13489_00616; pyruvate dehydrogenase E2 component (dihydrolipoyllysine-residue acetyltransferase): pdhC_1 (NCTC13489_00810).
- Pyruvate <=> L-Cysteine. L-Cysteine + H2O <=> Hydrogen sulfide + Pyruvate + Ammonia (R00782, EC 4.4.1.1). Catalysed by cystathionine gamma-lyase: metC.
- L-Cystine <=> Thiocysteine. L-Cystine + H2O <=> Pyruvate + Ammonia + Thiocysteine (R02408, EC 4.4.1.1). Catalysed by cystathionine gamma-lyase: metC.
- L-Cysteate <=> 3-Sulfopyruvate. L-Cysteate + 2-Oxoglutarate <=> 3-Sulfopyruvate + L-Glutamate (R02433, EC 2.6.1.1). Catalysed by aspartate aminotransferase: aspC_1.
- D-Alanine <=> D-Alanyl-D-alanine. ATP + 2 D-Alanine <=> ADP + Orthophosphate + D-Alanyl-D-alanine (R01150, EC 6.3.2.4). Catalysed by D-alanine-D-alanine ligase: ddl (NCTC13489_02643).
- Pyruvate <=> Mercaptopyruvate. Mercaptopyruvate + Thioredoxin <=> Hydrogen sulfide + Pyruvate + Thioredoxin disulfide (R03105, EC 2.8.1.2). Catalysed by thiosulfate/3-mercaptopyruvate sulfurtransferase: sseA (NCTC13489_01920).
- 3-Sulfinylpyruvate <=> 3-Sulfino-L-alanine. 3-Sulfino-L-alanine + 2-Oxoglutarate <=> 3-Sulfinylpyruvate + L-Glutamate (R02619, EC 2.6.1.1). Catalysed by aspartate aminotransferase: aspC_1.
- L-Cysteine + [Enzyme]-cysteine <=> [Enzyme]-S-sulfanylcysteine. [Enzyme]-cysteine + L-Cysteine <=> [Enzyme]-S-sulfanylcysteine + L-Alanine (R07460, EC 2.8.1.7). Catalysed by cysteine desulfurase: iscS (NCTC13489_00234).
- Mercaptopyruvate <=> L-Cysteine. L-Cysteine + 2-Oxoglutarate <=> Mercaptopyruvate + Glutamate (R00896, EC 2.6.1.1). Catalysed by aspartate aminotransferase: aspC_1.
- Methylglyoxal <=> Hydroxyacetone. Methylglyoxal + NADPH + H+ <=> Hydroxyacetone + NADP+ (R02528, EC 1.1.1.-). Catalysed by NADP-dependent alcohol dehydrogenase: yqhD (NCTC13489_00396).
- Phosphoenolpyruvate <=> Pyruvate. Nucleoside triphosphate + Pyruvate <=> NDP + Phosphoenolpyruvate (R02320, EC 2.7.1.40). Catalysed by pyruvate kinase: pyk.
- Oxaloacetate <=> L-Aspartate. L-Aspartate + H2O + Oxygen <=> Oxaloacetate + Ammonia + Hydrogen peroxide (R00357, EC 1.4.3.16). Catalysed by L-aspartate oxidase: nadB.
- 2-Oxoglutarate <=> Succinyl-CoA. 2-Oxoglutarate + CoA + NAD+ <=> Succinyl-CoA + CO2 + NADH + H+ (R08549, EC 1.2.1.105). Catalysed by 2-oxoglutarate dehydrogenase E1 component: sucA; dihydrolipoyl dehydrogenase: pdhD, NCTC13489_00616; 2-oxoglutarate dehydrogenase E2 component (dihydrolipoamide succinyltransferase): sucB, pdhC_2.
- 2-Hydroxy-2,4-pentadienoate <=> 2-Hydroxy-6-oxonona-2,4-diene-1,9-dioate. 2-Hydroxy-2,4-pentadienoate + Succinate <=> 2-Hydroxy-6-oxonona-2,4-diene-1,9-dioate + H2O (R02603, EC 3.7.1.14). Catalysed by 2-hydroxy-6-oxonona-2,4-dienedioate hydrolase: mhpC_1.
- (S)-Methylmalonate semialdehyde <=> Methylmalonate. (S)-Methylmalonate semialdehyde + NAD+ + H2O <=> Methylmalonate + NADH + H+ (R03869, EC 1.2.1.3). Catalysed by aldehyde dehydrogenase (NAD+): calB, aldA.
- Phenylpyruvate <=> 2-Hydroxyphenylacetate. Phenylpyruvate + Oxygen <=> 2-Hydroxyphenylacetate + CO2 (R01372, EC 1.13.11.27). Catalysed by 4-hydroxyphenylpyruvate dioxygenase: hpd.
- Mandelonitrile <=> Prunasin. Prunasin + H2O <=> Mandelonitrile + D-Glucose (R02558, EC 3.2.1.21). Catalysed by beta-glucosidase: bglX (NCTC13489_00943).
- Prunasin <=> Amygdalin. Prunasin + D-Glucose <=> Amygdalin + H2O (R02985, EC 3.2.1.21). Catalysed by beta-glucosidase: bglX.
- Quercetin <=> Isoquercitrin. Isoquercitrin + H2O <=> Quercetin + beta-D-Glucose (R13065, EC 3.2.1.21). Catalysed by beta-glucosidase: bglX.
- Itaconate <=> Itaconyl-CoA. ATP + Itaconate + CoA <=> ADP + Orthophosphate + Itaconyl-CoA (R02404, EC 6.2.1.5). Catalysed by succinyl-CoA synthetase alpha subunit: sucD; succinyl-CoA synthetase beta subunit: sucC.
- GTP <=> Guanosine 3'-diphosphate 5'-triphosphate. ATP + GTP <=> AMP + Guanosine 3'-diphosphate 5'-triphosphate (R00429, EC 2.7.6.5). Catalysed by GTP diphosphokinase / guanosine-3',5'-bis(diphosphate) 3'-diphosphatase: relA_2 (NCTC13489_00963).
- Guanosine 3'-diphosphate 5'-triphosphate <=> Guanosine 3',5'-bis(diphosphate). Guanosine 3'-diphosphate 5'-triphosphate + H2O <=> Guanosine 3',5'-bis(diphosphate) + Orthophosphate (R03409, EC 3.6.1.11, 3.6.1.40). Catalysed by exopolyphosphatase / guanosine-5'-triphosphate,3'-diphosphate pyrophosphatase: ppx (NCTC13489_02746).
- Guanosine 3',5'-bis(diphosphate) <=> GDP. Guanosine 3',5'-bis(diphosphate) + H2O <=> GDP + Diphosphate (R00336, EC 3.1.7.2). Catalysed by GTP diphosphokinase / guanosine-3',5'-bis(diphosphate) 3'-diphosphatase: relA_2.
- GDP <=> GTP. GTP + Pyruvate <=> GDP + Phosphoenolpyruvate (R00430, EC 2.7.1.40). Catalysed by pyruvate kinase: pyk.
- Guanine <=> GMP. GMP + Diphosphate <=> Guanine + 5-Phospho-alpha-D-ribose 1-diphosphate (R01229, EC 2.4.2.8). Catalysed by hypoxanthine phosphoribosyltransferase: hpt (NCTC13489_00214).
- Xanthine <=> Xanthosine 5'-phosphate. Xanthosine 5'-phosphate + Diphosphate <=> Xanthine + 5-Phospho-alpha-D-ribose 1-diphosphate (R02142, EC 2.4.2.8). Catalysed by hypoxanthine phosphoribosyltransferase: hpt.
- Xanthosine 5'-phosphate <=> Xanthosine. Xanthosine 5'-phosphate + H2O <=> Xanthosine + Orthophosphate (R02719, EC 3.1.3.5). Catalysed by 5'-nucleotidase: yfkN_1, yfkN_2; 5'/3'-nucleotidase: surE.
- Xanthosine <=> Xanthine. Xanthosine + Orthophosphate <=> Xanthine + alpha-D-Ribose 1-phosphate (R02297, EC 2.4.2.1). Catalysed by purine-nucleoside phosphorylase: punA; purine-nucleoside phosphorylase: deoD.
- dGTP <=> Deoxyguanosine. dGTP + H2O <=> Deoxyguanosine + Triphosphate (R01856, EC 3.1.5.1). Catalysed by dGTPase: dgt (NCTC13489_00178).
- Deoxyguanosine <=> dGMP. dGMP + H2O <=> Deoxyguanosine + Orthophosphate (R01968, EC 3.1.3.5). Catalysed by 5'-nucleotidase: yfkN_1, yfkN_2; 5'/3'-nucleotidase: surE.
- Deoxyguanosine <=> Guanine. Deoxyguanosine + Orthophosphate <=> Guanine + 2-Deoxy-D-ribose 1-phosphate (R01969, EC 2.4.2.1). Catalysed by purine-nucleoside phosphorylase: punA; purine-nucleoside phosphorylase: deoD.
- 2-Amino-5-formylamino-6-(5-phospho-D-ribosylamino)pyrimidin-4(3H)-one <=> 2,5-Diamino-6-(5-phospho-D-ribosylamino)pyrimidin-4(3H)-one. 2-Amino-5-formylamino-6-(5-phospho-D-ribosylamino)pyrimidin-4(3H)-one + H2O <=> 2,5-Diamino-6-(5-phospho-D-ribosylamino)pyrimidin-4(3H)-one + Formate (R09374, EC 3.5.1.102). Catalysed by 2-amino-5-formylamino-6-ribosylaminopyrimidin-4(3H)-one 5'-monophosphate deformylase: NCTC13489_01337.
- Dihydrofolate <=> Folate. Dihydrofolate + NAD+ <=> Folate + NADH + H+ (R02235, EC 1.5.1.3). Catalysed by dihydrofolate reductase: dhfrIII.
- Folate <=> Tetrahydrofolate. Tetrahydrofolate + 2 NAD+ <=> Folate + 2 NADH + 2 H+ (R00937, EC 1.5.1.3). Catalysed by dihydrofolate reductase: dhfrIII.
- Folinic acid <=> 5,10-Methenyltetrahydrofolate. ATP + Folinic acid + H+ <=> ADP + Orthophosphate + 5,10-Methenyltetrahydrofolate (R02301, EC 6.3.3.2). Catalysed by 5-formyltetrahydrofolate cyclo-ligase: ygfA (NCTC13489_01757).
- Tetrahydrofolate <=> 10-Formyltetrahydrofolate. L-Methionyl-tRNA + 10-Formyltetrahydrofolate <=> Tetrahydrofolate + N-Formylmethionyl-tRNA (R03940, EC 2.1.2.9). Catalysed by methionyl-tRNA formyltransferase: fmt (NCTC13489_02667).
- Tetrahydrofolate <=> 5,10-Methenyltetrahydrofolate. 5'-Phosphoribosylglycinamide + 5,10-Methenyltetrahydrofolate + H2O <=> 5'-Phosphoribosyl-N-formylglycinamide + Tetrahydrofolate (R04326, EC 2.1.2.2). Catalysed by phosphoribosylglycinamide formyltransferase 1: purN.
- Folate <=> Tetrahydrofolate. Tetrahydrofolate + 2 NADP+ <=> Folate + 2 NADPH + 2 H+ (R00940, EC 1.5.1.3). Catalysed by dihydrofolate reductase: dhfrIII.
- Dihydrofolate <=> Folate. Dihydrofolate + NADP+ <=> Folate + NADPH + H+ (R02236, EC 1.5.1.3). Catalysed by dihydrofolate reductase: dhfrIII.
- L-Methionine <=> Methanethiol. O-Acetyl-L-homoserine + Methanethiol <=> L-Methionine + Acetate (R00651, EC 2.5.1.49). Catalysed by O-acetylhomoserine (thiol)-lyase: mdeA_2 (NCTC13489_02760).
- Thiosulfate <=> Sulfite. Thiosulfate + Cyanide ion <=> Sulfite + Thiocyanate (R01931, EC 2.8.1.1). Catalysed by thiosulfate/3-mercaptopyruvate sulfurtransferase: sseA; thiosulfate sulfurtransferase: pspE_1 (NCTC13489_00143), pspE_2 (NCTC13489_00886), pspE_3 (NCTC13489_02319), glpE (NCTC13489_02322).
- Adenosine <=> Adenine. Adenosine + Orthophosphate <=> Adenine + alpha-D-Ribose 1-phosphate (R01561, EC 2.4.2.1). Catalysed by purine-nucleoside phosphorylase: punA; purine-nucleoside phosphorylase: deoD.
- AMP <=> Adenine. AMP + Diphosphate <=> Adenine + 5-Phospho-alpha-D-ribose 1-diphosphate (R00190, EC 2.4.2.7). Catalysed by adenine phosphoribosyltransferase: apt (NCTC13489_01973).
- dATP <=> dADP. dATP + Pyruvate <=> dADP + Phosphoenolpyruvate (R01138, EC 2.7.1.40). Catalysed by pyruvate kinase: pyk.
- dADP <=> dAMP. ATP + dAMP <=> ADP + dADP (R01547, EC 2.7.4.3). Catalysed by adenylate kinase: adk.
- dAMP <=> Deoxyadenosine. dAMP + H2O <=> Deoxyadenosine + Orthophosphate (R02088, EC 3.1.3.5). Catalysed by 5'-nucleotidase: yfkN_1, yfkN_2; 5'/3'-nucleotidase: surE.
- Deoxyadenosine <=> Adenine. Deoxyadenosine + Orthophosphate <=> Adenine + 2-Deoxy-D-ribose 1-phosphate (R02557, EC 2.4.2.1). Catalysed by purine-nucleoside phosphorylase: punA; purine-nucleoside phosphorylase: deoD.
- dAMP <=> Deoxyadenosine. ATP + Deoxyadenosine <=> ADP + dAMP (R02089, EC 2.7.1.76). Catalysed by deoxyadenosine/deoxycytidine kinase: dck (NCTC13489_00955).
- L-Methionine <=> Methanethiol. L-Methionine + H2O <=> Methanethiol + Ammonia + 2-Oxobutanoate (R00654, EC 4.4.1.11). Catalysed by methionine-gamma-lyase: mdeA_1 (NCTC13489_01417).
- L-Methionine <=> L-Methionine S-oxide. L-Methionine + Thioredoxin disulfide + H2O <=> L-Methionine S-oxide + Thioredoxin (R02025, EC 1.8.4.14). Catalysed by L-methionine (R)-S-oxide reductase: msrC (NCTC13489_00893).
- Cob(I)yrinate a,c diamide <=> Adenosyl cobyrinate a,c diamide. Cob(I)yrinate a,c diamide + ATP <=> Adenosyl cobyrinate a,c diamide + Triphosphate (R05220, EC 2.5.1.17). Catalysed by cob(I)alamin adenosyltransferase: yvqK.
- 1-(5'-Phosphoribosyl)-5-amino-4-imidazolecarboxamide <=> 5-Amino-4-imidazolecarboxyamide. 1-(5'-Phosphoribosyl)-5-amino-4-imidazolecarboxamide + Diphosphate <=> 5-Amino-4-imidazolecarboxyamide + 5-Phospho-alpha-D-ribose 1-diphosphate (R04378, EC 2.4.2.7). Catalysed by adenine phosphoribosyltransferase: apt.
- Hypoxanthine <=> Deoxyinosine. Deoxyinosine + Orthophosphate <=> Hypoxanthine + 2-Deoxy-D-ribose 1-phosphate (R02748, EC 2.4.2.1). Catalysed by purine-nucleoside phosphorylase: punA; purine-nucleoside phosphorylase: deoD.
- IMP <=> Hypoxanthine. IMP + Diphosphate <=> Hypoxanthine + 5-Phospho-alpha-D-ribose 1-diphosphate (R01132, EC 2.4.2.8). Catalysed by hypoxanthine phosphoribosyltransferase: hpt.
- IMP <=> GMP. IMP + Ammonia + NADP+ <=> GMP + NADPH + H+ (R01134, EC 1.7.1.7). Catalysed by GMP reductase: guaC (NCTC13489_02182).
- Dimethylallyl diphosphate <=> tRNA containing 6-isopentenyladenosine. Dimethylallyl diphosphate + tRNA adenine <=> Diphosphate + tRNA containing 6-isopentenyladenosine (R01122, EC 2.5.1.75). Catalysed by tRNA dimethylallyltransferase: miaA (NCTC13489_01636).
- 3-Methyl-2-oxobutanoic acid <=> [Dihydrolipoyllysine-residue (2-methylpropanoyl)transferase] S-(2-methylpropanoyl)dihydrolipoyllysine. 3-Methyl-2-oxobutanoic acid + Enzyme N6-(lipoyl)lysine <=> [Dihydrolipoyllysine-residue (2-methylpropanoyl)transferase] S-(2-methylpropanoyl)dihydrolipoyllysine + CO2 (R01701, EC 1.2.4.4). Catalysed by 2-oxoisovalerate dehydrogenase E1 component: bfmBAB_1.
- 2-Oxobutanoate <=> 2-(alpha-Hydroxypropyl)thiamine diphosphate. 2-Oxobutanoate + Thiamin diphosphate <=> 2-(alpha-Hydroxypropyl)thiamine diphosphate + CO2 (R10996, EC 1.2.4.4). Catalysed by 2-oxoisovalerate dehydrogenase E1 component: bfmBAB_1.
- 2-(alpha-Hydroxypropyl)thiamine diphosphate <=> Enzyme N6-(S-propyldihydrolipoyl)lysine. 2-(alpha-Hydroxypropyl)thiamine diphosphate + Enzyme N6-(lipoyl)lysine <=> Enzyme N6-(S-propyldihydrolipoyl)lysine + Thiamin diphosphate (R10997, EC 1.2.4.4). Catalysed by 2-oxoisovalerate dehydrogenase E1 component: bfmBAB_1.
- (S)-3-Methyl-2-oxopentanoic acid <=> [Dihydrolipoyllysine-residue (2-methylpropanoyl)transferase] S-(2-methylbutanoyl)dihydrolipoyllysine. (S)-3-Methyl-2-oxopentanoic acid + Enzyme N6-(lipoyl)lysine <=> [Dihydrolipoyllysine-residue (2-methylpropanoyl)transferase] S-(2-methylbutanoyl)dihydrolipoyllysine + CO2 (R04225, EC 1.2.4.4). Catalysed by 2-oxoisovalerate dehydrogenase E1 component: bfmBAB_1.
- D-Fructose 1-phosphate <=> Glycerone phosphate. D-Fructose 1-phosphate <=> Glycerone phosphate + D-Glyceraldehyde (R02568, EC 4.1.2.13). Catalysed by fructose-bisphosphate aldolase, class II: fbaA.
- beta-D-Glucose <=> beta-D-Glucose 6-phosphate. ATP + beta-D-Glucose <=> ADP + beta-D-Glucose 6-phosphate (R01600, EC 2.7.1.2). Catalysed by glucokinase: glk; glucokinase: glcK.
- CTP <=> CMP. CTP + H2O <=> CMP + Diphosphate (R00515, EC 3.6.1.-). Catalysed by nucleoside triphosphate pyrophosphatase: maf (NCTC13489_02159).
- CMP <=> Cytidine. CMP + H2O <=> Cytidine + Orthophosphate (R00511, EC 3.1.3.5). Catalysed by 5'-nucleotidase: yfkN_1, yfkN_2; 5'/3'-nucleotidase: surE.
- Cytidine <=> Uridine. Cytidine + H2O <=> Uridine + Ammonia (R01878, EC 3.5.4.5). Catalysed by cytidine deaminase: cdd (NCTC13489_02745).
- CMP <=> Cytidine. ATP + Cytidine <=> ADP + CMP (R00513, EC 2.7.1.48). Catalysed by uridine kinase: udk (NCTC13489_00543).
- CMP <=> Cytidine. UTP + Cytidine <=> UDP + CMP (R00516). Catalysed by uridine kinase: udk.
- CMP <=> Cytidine. GTP + Cytidine <=> GDP + CMP (R00517, EC 2.7.1.48). Catalysed by uridine kinase: udk.
- CMP <=> Cytidine. dATP + Cytidine <=> dADP + CMP (R01548). Catalysed by uridine kinase: udk.
- CMP <=> Cytidine. dGTP + Cytidine <=> dGDP + CMP (R02091). Catalysed by uridine kinase: udk.
- CMP <=> Cytidine. dCTP + Cytidine <=> dCDP + CMP (R02371). Catalysed by uridine kinase: udk.
- CMP <=> Cytidine. dUTP + Cytidine <=> dUDP + CMP (R02372). Catalysed by uridine kinase: udk.
- CDP <=> CMP. ATP + CMP <=> ADP + CDP (R00512, EC 2.7.4.25). Catalysed by CMP/dCMP kinase: cmk (NCTC13489_00702).
- L-Serine <=> Dehydroalanine. L-Serine <=> Dehydroalanine + H2O (R00590, EC 4.3.1.17). Catalysed by L-serine dehydratase: tdcG.
- L-Serine <=> L-Cysteine. L-Serine + Hydrogen sulfide <=> L-Cysteine + H2O (R00891, EC 4.2.1.22). Catalysed by cystathionine beta-synthase: cbs_1, cbs_2.
- L-Serine <=> 5,10-Methylenetetrahydromethanopterin. L-Serine + 5,6,7,8-Tetrahydromethanopterin <=> 5,10-Methylenetetrahydromethanopterin + Glycine + H2O (R09099, EC 2.1.2.1). Catalysed by glycine hydroxymethyltransferase: glyA2.
- Chitobiose <=> N-Acetyl-D-glucosamine. Chitobiose + H2O <=> 2 N-Acetyl-D-glucosamine (R00022, EC 3.2.1.52). Catalysed by beta-N-acetylhexosaminidase: ybbD (NCTC13489_02438).
- Uroporphyrinogen I <=> Coproporphyrinogen I. Uroporphyrinogen I <=> Coproporphyrinogen I + 4 CO2 (R04972, EC 4.1.1.37). Catalysed by uroporphyrinogen decarboxylase: hemE.
- Protoporphyrin <=> Magnesium protoporphyrin. ATP + Protoporphyrin + Magnesium cation + H2O <=> ADP + Orthophosphate + Magnesium protoporphyrin + 2 H+ (R03877, EC 6.6.1.1). Catalysed by magnesium chelatase subunit I: bchI (NCTC13489_01254).
- alpha-D-Ribose 1-phosphate <=> D-Ribose 5-phosphate (R01057, EC 5.4.2.2). Catalysed by phosphoglucomutase: pgcA.
- UMP <=> UTP. UTP + H2O <=> UMP + Diphosphate (R00662, EC 3.6.1.-). Catalysed by nucleoside triphosphate pyrophosphatase: maf.
- UMP <=> Uridine. UMP + H2O <=> Uridine + Orthophosphate (R00963, EC 3.1.3.5). Catalysed by 5'-nucleotidase: yfkN_1, yfkN_2; 5'/3'-nucleotidase: surE.
- UMP <=> Uracil. UMP + Diphosphate <=> Uracil + 5-Phospho-alpha-D-ribose 1-diphosphate (R00966, EC 2.4.2.9). Catalysed by uracil phosphoribosyltransferase: upp (NCTC13489_01197).
- UMP <=> Uridine. UTP + Uridine <=> UDP + UMP (R00967). Catalysed by uridine kinase: udk.
- UMP <=> Uridine. GTP + Uridine <=> GDP + UMP (R00968, EC 2.7.1.48). Catalysed by uridine kinase: udk.
- UMP <=> Uridine. ITP + Uridine <=> IDP + UMP (R00970). Catalysed by uridine kinase: udk.
- UMP <=> Uridine. dGTP + Uridine <=> dGDP + UMP (R01880). Catalysed by uridine kinase: udk.
- UMP <=> Uridine. dTTP + Uridine <=> dTDP + UMP (R02097). Catalysed by uridine kinase: udk.
- UMP <=> Uridine. dCTP + Uridine <=> dCDP + UMP (R02327). Catalysed by uridine kinase: udk.
- UMP <=> Uridine. dUTP + Uridine <=> dUDP + UMP (R02332). Catalysed by uridine kinase: udk.
- Thiamin diphosphate <=> Thiamin monophosphate. Thiamin diphosphate + H2O <=> Thiamin monophosphate + Orthophosphate (R00615, EC 3.6.1.-). Catalysed by ribosome biogenesis GTPase / thiamine phosphate phosphatase: rsgA.

This pathway is Metabolic pathways - Kaistella antarctica.
KEGG pathway cant01100
